A KEGG organism pathway
Organism: Pseudomonas aeruginosa RP73 (Prokaryotes > Bacteria > other Gammaproteobacteria > Pseudomonas)
Genes are placed on KEGG's reference pathway by orthology. The organism may not use every step.

[Reactions]
* Homogentisate => 4-Maleylacetoacetate. Homogentisate + Oxygen <=> 4-Maleylacetoacetate (R02519, EC 1.13.11.5). Catalysed by homogentisate 1,2-dioxygenase: M062_10470.
* 4-Maleylacetoacetate <=> 4-Fumarylacetoacetate (R03181, EC 5.2.1.2). Catalysed by maleylacetoacetate isomerase: M062_10460, M062_12865.
* 4-Fumarylacetoacetate => Fumarate + Acetoacetate. Acetoacetate + Fumarate <=> 4-Fumarylacetoacetate + H2O (R01364, EC 3.7.1.2). Catalysed by fumarylacetoacetase: M062_10465.
* Acrylic acid => Propenoyl-CoA. Acetyl-CoA + Acrylic acid <=> Acetate + Propenoyl-CoA (R05509, EC 2.8.3.12). Catalysed by glutaconate CoA-transferase, subunit A: M062_01110; glutaconate CoA-transferase, subunit B: M062_01115.
* Acrylamide => Acrylic acid. Acrylic acid + Ammonia <=> Acrylamide + H2O (R05551, EC 3.5.1.4). Catalysed by amidase: M062_03465, M062_21945, amiE (M062_17970), M062_22885.
* Phenylacetaldehyde => Phenylacetic acid. Phenylacetaldehyde + NAD+ + H2O <=> Phenylacetic acid + NADH + H+ (R02536, EC 1.2.1.39). Catalysed by phenylacetaldehyde dehydrogenase: M062_21485.
* 2-Phenylacetamide => Phenylacetic acid. 2-Phenylacetamide + H2O <=> Phenylacetic acid + Ammonia (R02540, EC 3.5.1.4). Catalysed by amidase: M062_03465, M062_21945, amiE, M062_22885.

The pathway described above: Styrene degradation - Pseudomonas aeruginosa RP73
KEGG pathway prp00643
Class: Metabolism > Xenobiotics biodegradation and metabolism
